One subsystem of AGORA2 Helicobacter pylori GAM119Bi, a genome-scale metabolic model of Helicobacter pylori GAM119Bi, version 2.01: 4 reactions and 4 genes.
Reactions are grouped by the subsystem they have in other AGORA2 strains.

- N6-(1,2-Dicarboxyethyl)-AMP <-> AMP + Fumarate in the cytoplasm. adenylsuccinate lyase (EC 4.3.2.2), encoded by WP_001932528.1 or HMPREF1400_RS10455 or HMPREF1400_RS10455 or WP_001932528.1.
- (S)-2-[5-Amino-1-(5-phospho-D-ribosyl)imidazole-4-carboxamido]succinate <-> 5-Amino-1-(5-Phospho-D-ribosyl)imidazole-4-carboxamide + Fumarate in the cytoplasm. adenylosuccinate lyase (EC 4.3.2.2), encoded by WP_001932528.1 or HMPREF1400_RS10455 or WP_001932528.1 or HMPREF1400_RS10455.
- ATP + Glycine + 5-Phospho-beta-D-ribosylamine -> ADP + N1-(5-Phospho-D-ribosyl)glycinamide + H+ + phosphate in the cytoplasm. phosphoribosylglycinamide synthetase (EC 6.3.4.13), encoded by 1159028.3.54.peg.
- ATP + 2-(Formamido)-N1-(5-phospho-D-ribosyl)acetamidine -> ADP + 5-amino-1-(5-phospho-D-ribosyl)imidazole + 2 H+ + phosphate in the cytoplasm. phosphoribosylaminoimidazole synthase (EC 6.3.3.1), encoded by 1159028.3.581_11.peg.

Subsystem: Purine synthesis